MJR8396C (wtscott31/megasphaera-mjr8396c-gem): L-tryptophan degradation VI (via tryptamine)
Organism: an organism or community that the file does not name
18 reactions and 2 genes.

- H2O + O2 + Tryptamine => H2O2 + NH3 + Indoleacetaldehyde in the cytosol. Tryptamine:oxygen oxidoreductase(deaminating)(flavin-containing) (EC 1.4.3.4), encoded by KQ958202_1_55 or KQ958206_1_212. KEGG R02173; MetaNetX MNXR104952.
- H2O + O2 + Tyramine => H2O2 + NH3 + 4-Hydroxyphenylacetaldehyde in the cytosol. Tyramine:oxygen oxidoreductase(deaminating)(flavin-containing) (EC 1.4.3.4), encoded by KQ958202_1_55 or KQ958206_1_212. KEGG R02382; MetaNetX MNXR104996.
- H2O + O2 + Aminoacetone => H2O2 + NH3 + 2-Oxopropanal in the cytosol. Aminoacetone:oxygen oxidoreductase(deaminating)(flavin-containing) (EC 1.4.3.4), encoded by KQ958202_1_55 or KQ958206_1_212. KEGG R02529; MetaNetX MNXR95149.
- H2O + O2 + Arterenol => H2O2 + NH3 + 3,4-Dihydroxymandelaldehyde in the cytosol. 4-[(1R)-2-Amino-1-hydroxyethyl]-1,2-benzenediol:oxygen oxidoreductase(deaminating)(flavin-containing) (EC 1.4.3.4), encoded by KQ958202_1_55 or KQ958206_1_212. KEGG R02532; MetaNetX MNXR94988.
- H2O + O2 + Phenethylamine => H2O2 + NH3 + alpha-Tolualdehyde in the cytosol. Phenethylamine:oxygen oxidoreductase (deaminating) (EC 1.4.3.4), encoded by KQ958202_1_55 or KQ958206_1_212. KEGG R02613; MetaNetX MNXR102461.
- H2O + O2 + Serotonin => H2O2 + NH3 + 5-Hydroxyindoleacetaldehyde in the cytosol. 5-Hydroxytryptamine:oxygen oxidoreductase(deaminating)(flavin-containing) (EC 1.4.3.4), encoded by KQ958202_1_55 or KQ958206_1_212. KEGG R02908; MetaNetX MNXR95082.
- H2O + O2 + L-Adrenaline => H2O2 + 3,4-Dihydroxymandelaldehyde + Methanamine in the cytosol. 4-[(1R)-1-Hydroxy-2-(methylamino)ethyl]-1,2-benzenediol:oxygen oxidoreductase(deaminating)(flavin-containing) (EC 1.4.3.4), encoded by KQ958202_1_55 or KQ958206_1_212. KEGG R02919; MetaNetX MNXR107825.
- H2O + O2 + N-Acetylputrescine => H2O2 + NH3 + N4-Acetylaminobutanal in the cytosol. N-Acetylputrescine:oxygen oxidoreductase(deaminating)(flavin-containing) (EC 1.4.3.4), encoded by KQ958202_1_55 or KQ958206_1_212. KEGG R04025; MetaNetX MNXR95900.
- H2O + O2 + Dopamine => H2O2 + NH3 + Protocatechuatealdehyde in the cytosol. 4-(2-Aminoethyl)-1,2-benzenediol:oxygen oxidoreductase(deaminating)(flavin-containing) (EC 1.4.3.4), encoded by KQ958202_1_55 or KQ958206_1_212. KEGG R04300; MetaNetX MNXR94989.
- H2O + O2 + 3-Methylhistamine => H2O2 + NH3 + Methylimidazoleacetaldehyde in the cytosol. N-Methylhistamine:oxygen oxidoreductase (deaminating) (copper-containing) (EC 1.4.3.4), encoded by KQ958202_1_55 or KQ958206_1_212. KEGG R04674; MetaNetX MNXR109037.
- H2O + O2 + 3-Methoxytyramine => H2O2 + NH3 + 3-Methoxy-4-hydroxyphenylacetaldehyde in the cytosol. 3-Methoxytyramine:oxygen oxidoreductase (deaminating) (copper-containing) (EC 1.4.3.4), encoded by KQ958202_1_55 or KQ958206_1_212. KEGG R04890; MetaNetX MNXR94931.
- H2O + O2 + L-Normetanephrine => H2O2 + NH3 + 3-Methoxy-4-hydroxyphenylglycolaldehyde in the cytosol. L-Normetanephrine:oxygen oxidoreductase (deaminating) (copper-containing) (EC 1.4.3.4), encoded by KQ958202_1_55 or KQ958206_1_212. KEGG R04893; MetaNetX MNXR109198.
- H2O + O2 + L-Metanephrine => H2O2 + Methanamine + 3-Methoxy-4-hydroxyphenylglycolaldehyde in the cytosol. L-Metanephrine:oxygen oxidoreductase (deaminating) (flavin-containing) (EC 1.4.3.4), encoded by KQ958202_1_55 or KQ958206_1_212. KEGG R04894; MetaNetX MNXR109199.
- O2 + 3-Hydroxykynurenamine => H2O2 + NH3 + Quinoline-4,8-diol in the cytosol. 3-Hydroxykynurenamine:oxygen oxidoreductase(deaminating)(flavin-containing) (EC 1.4.3.4), encoded by KQ958202_1_55 or KQ958206_1_212. KEGG R04907; MetaNetX MNXR94907.
- O2 + 5-Hydroxykynurenamine => H2O2 + NH3 + Quinoline-4,6-diol in the cytosol. 5-Hydroxykynurenamine:oxygen oxidoreductase(deaminating)(flavin-containing) (EC 1.4.3.4), encoded by KQ958202_1_55 or KQ958206_1_212.
- H2O + O2 + Didemethylcitalopram => H2O2 + NH3 + Citalopram aldehyde in the cytosol. didemethylcitalopram:oxygen oxidoreductase(deaminating)(flavin-containing) (EC 1.4.3.4), encoded by KQ958202_1_55 or KQ958206_1_212. KEGG R08348; MetaNetX MNXR97217.
- H2O + O2 + Citalopram => H2O2 + Citalopram aldehyde + (CH3)2NH in the cytosol. Citalopram:oxygen oxidoreductase(deaminating)(flavin-containing) (EC 1.4.3.4), encoded by KQ958202_1_55 or KQ958206_1_212. KEGG R08346; MetaNetX MNXR111897.
- H2O + O2 + Demethylcitalopram => H2O2 + Methanamine + Citalopram aldehyde in the cytosol. Demethylcitalopram:oxygen oxidoreductase(deaminating)(flavin-containing) (EC 1.4.3.4), encoded by KQ958202_1_55 or KQ958206_1_212. KEGG R08347; MetaNetX MNXR111898.